bin.5.strict (franciscozorrilla/metaGEM): Valine, leucine, and isoleucine metabolism
Organism: an organism or community that the file does not name
15 reactions and 6 genes.
The model file names no subsystems; reactions are grouped by the subsystem or pathway that their identifiers have in BiGG, VMH, KEGG or MetaCyc, so a group may be only a fragment of its pathway.

1. Acetolactate synthase, EC 2.2.1.6
   H+ + 2 Pyruvate => (S)-2-Acetolactate + CO2  (cytosol)
   Genes: NODE_28_length_18006_cov_3_816111

2. Ketol-acid reductoisomerase (2,3-dihydroxy-3-methylbutanoate), EC 1.1.1.86
   (R)-2,3-Dihydroxy-3-methylbutanoate + NADP+ <=> (S)-2-Acetolactate + H+ + NADPH  (cytosol)

3. Dihydroxy-acid dehydratase (2,3-dihydroxy-3-methylbutanoate), EC 4.2.1.9
   (R)-2,3-Dihydroxy-3-methylbutanoate => 3-Methyl-2-oxobutanoate + H2O  (cytosol)
   Genes: NODE_10_length_31690_cov_4_210052

4. 2-isopropylmalate synthase, EC 2.3.3.13
   3-Methyl-2-oxobutanoate + Acetyl-CoA + H2O => 3-Carboxy-3-hydroxy-4-methylpentanoate + CoA + H+  (cytosol)
   Genes: NODE_41_length_15007_cov_3_760701

5. 2-isopropylmalate hydratase, EC 4.2.1.33
   2-Isopropylmaleate + H2O <=> 3-Carboxy-3-hydroxy-4-methylpentanoate  (cytosol)
   Genes: NODE_95_length_7011_cov_4_812392

6. Valine transaminase, EC 2.6.1.6
   2-Oxoglutarate + L-Valine <=> 3-Methyl-2-oxobutanoate + L-Glutamate  (cytosol)

7. Isoleucine transaminase, EC 2.6.1.42
   2-Oxoglutarate + L-Isoleucine <=> (S)-3-Methyl-2-oxopentanoate + L-Glutamate  (cytosol)

8. 3-isopropylmalate dehydrogenase, EC 1.1.1.85
   3-Carboxy-2-hydroxy-4-methylpentanoate + NAD+ => 3-Carboxy-4-methyl-2-oxopentanoate + H+ + NADH  (cytosol)
   Genes: NODE_18_length_23999_cov_3_457693

9. 2-Oxo-4-methyl-3-carboxypentanoate decarboxylation, EC 1.1.1.85
   3-Carboxy-4-methyl-2-oxopentanoate + H+ => 4-Methyl-2-oxopentanoate + CO2  (cytosol)
   Genes: none (spontaneous)

10. L leucine dehydrogenase, EC 1.4.1.9
   H2O + L-Leucine + NAD+ <=> 4-Methyl-2-oxopentanoate + H+ + NADH + Ammonium  (cytosol)

11. 3-isopropylmalate dehydratase, EC 4.2.1.33
   3-Carboxy-2-hydroxy-4-methylpentanoate <=> 2-Isopropylmaleate + H2O  (cytosol)
   Genes: NODE_95_length_7011_cov_4_812392

12. L-threonine deaminase, EC 4.3.1.19
   L-Threonine => 2-Oxobutanoate + Ammonium  (cytosol)
   Genes: NODE_179_length_3063_cov_3_730386

13. 2-aceto-2-hydroxybutanoate synthase, EC 2.2.1.6
   2-Oxobutanoate + H+ + Pyruvate => (S)-2-Aceto-2-hydroxybutanoate + CO2  (cytosol)
   Genes: NODE_28_length_18006_cov_3_816111

14. Ketol-acid reductoisomerase (2-Acetolactate), EC 1.1.1.86
   (S)-2-Aceto-2-hydroxybutanoate + H+ + NADPH <=> (R)-2,3-Dihydroxy-3-methylpentanoate + NADP+  (cytosol)

15. Dihydroxy-acid dehydratase (2,3-dihydroxy-3-methylpentanoate), EC 4.2.1.9
   (R)-2,3-Dihydroxy-3-methylpentanoate => (S)-3-Methyl-2-oxopentanoate + H2O  (cytosol)
   Genes: NODE_10_length_31690_cov_4_210052